One subsystem of Path2Models BMID000000142425, a genome-scale metabolic model of Calothrix sp. PCC 6303: 9 reactions and 5 genes.
The model assigns no subsystems; reactions are grouped by the KEGG pathway of their KEGG reaction, so a group may be only a fragment of its pathway. Arrows are two-way because the pipeline did not curate directions.

- H(+) + ATP + flavin mononucleotide <=> diphosphate(3-) + FAD in the intracellular. ATP:FMN adenylyltransferase (EC 2.7.7.2), encoded by Cal6303_4230.
- 3 H2O + GTP <=> 2 H(+) + diphosphate(3-) + formate + 2,5-diamino-4-hydroxy-6-(5-phosphonatoribosylamino)pyrimidine(3-) in the intracellular. GTP 7,8-8,9-dihydrolase (diphosphate-forming) (EC 3.5.4.25), encoded by Cal6303_0767.
- H(+) + H2O + 2,5-diamino-4-hydroxy-6-(5-phosphonatoribosylamino)pyrimidine(3-) <=> NH4(+) + 5-amino-6-(5-phospho-D-ribosylamino)uracil in the intracellular. 2,5-Diamino-6-hydroxy-4-(5-phosphoribosylamino)-pyrimidine 2-aminohydrolase (EC 3.5.4.26), encoded by Cal6303_4800.
- H(+) + 5-amino-6-(5-phospho-D-ribosylamino)uracil + NADPH <=> 5-amino-6-(5-phospho-D-ribitylamino)uracil + NADP(+) in the intracellular. 5-amino-6-(5-phosphoribitylamino)uracil:NADP+ 1'-oxidoreductase (EC 1.1.1.193), encoded by Cal6303_4800.
- H(+) + 1-deoxy-L-glycero-tetrulose 4-phosphate + formate <=> D-ribulose 5-phosphate(2-) in the intracellular. D-ribulose 5-phosphate formate-lyase (L-3,4-dihydroxybutan-2-one 4-phosphate-forming) (EC 4.1.99.12), encoded by Cal6303_0767.
- H(+) + flavin mononucleotide + ADP <=> riboflavin + ATP in the intracellular. ATP:riboflavin 5'-phosphotransferase (EC 2.7.1.26), encoded by Cal6303_4230.
- H(+) + riboflavin + 5-amino-6-(D-ribitylamino)uracil <=> H(+) + 2 6,7-dimethyl-8-(1-D-ribityl)lumazine in the intracellular. 6,7-Dimethyl-8-(1-D-ribityl)lumazine:6,7-dimethyl-8-(1-D-ribityl)lumazine 2,3-butanediyltransferase (EC 2.5.1.9), encoded by Cal6303_5050.
- H(+) + 6,7-dimethyl-8-(1-D-ribityl)lumazine + 2 H2O + phosphate <=> H(+) + 1-deoxy-L-glycero-tetrulose 4-phosphate + 5-amino-6-(D-ribitylamino)uracil in the intracellular. 5-amino-6-(D-ribitylamino)uracil butanedionetransferase (EC 2.5.1.78, 2.5.1.9), encoded by Cal6303_3712.
- H(+) + CDP + flavin mononucleotide <=> riboflavin + CTP(3-) in the intracellular. CTP:riboflavin 5'-phosphotransferase (EC 2.7.1.161), encoded by Cal6303_4230.

Genes: Cal6303_0767, Cal6303_4230, Cal6303_4800, Cal6303_3712, Cal6303_5050

Subsystem: Riboflavin metabolism